Reactions with no subsystem in Anaerobutyricum hallii DSM 3353 (part 1 of 2)
Subsystem of Eubacterium_hallii_DSM_3353_SEED_model (Waschina/gapseqEval), a genome-scale metabolic model of Anaerobutyricum hallii DSM 3353. It holds 277 reactions and 224 genes.

- H2O + N-Acyl-L-aspartate <-> L-Aspartate + Carboxylic acid in the cytosol_0. N-Acyl-L-aspartate amidohydrolase (EC 3.5.1.15), encoded by fig|411469.11.peg.2939.
- H2O + gly-asp-L <-> Glycine + L-Aspartate in the cytosol_0. aminopeptidase (EC 3.4.13.18), encoded by (fig|411469.11.peg.2633 or fig|411469.11.peg.419) or fig|411469.11.peg.3055.
- H2O + Gly-Phe <-> Glycine + L-Phenylalanine in the cytosol_0. Gly-Phe aminopeptidase (EC 3.4.11.2), encoded by (fig|411469.11.peg.419 or fig|411469.11.peg.2633) or fig|411469.11.peg.3055.
- H2O + L-alanylglycine <-> Glycine + L-Alanine in the cytosol_0. aminopeptidase (EC 3.4.13.18), encoded by (fig|411469.11.peg.419 or fig|411469.11.peg.2633) or fig|411469.11.peg.3055.
- H2O + Gly-Tyr <-> Glycine + L-Tyrosine in the cytosol_0. Gly-Try aminopeptidase (EC 3.4.11.2), encoded by (fig|411469.11.peg.419 or fig|411469.11.peg.2633) or fig|411469.11.peg.3055.
- H2O + Gly-Gln <-> Glycine + L-Glutamine in the cytosol_0. aminopeptidase (EC 3.4.13.18), encoded by (fig|411469.11.peg.419 or fig|411469.11.peg.2633) or fig|411469.11.peg.3055.
- H2O + Gly-Cys <-> Glycine + L-Cysteine in the cytosol_0. Gly-Cys aminopeptidase (EC 3.4.11.2), encoded by (fig|411469.11.peg.419 or fig|411469.11.peg.2633) or fig|411469.11.peg.3055.
- H2O + gly-glu-L <-> L-Glutamate + Glycine in the cytosol_0. methionyl aminopeptidase, encoded by (fig|411469.11.peg.2633 or fig|411469.11.peg.419) or fig|411469.11.peg.3055.
- ATP + L-Glutamate + 10-Formyltetrahydrofolate -> ADP + Phosphate + H+ + 10-Formyl-THF-L-glutamate in the cytosol_0. 10-Formyltetrahydrofolate:L-glutamate ligase (ADP-forming) (EC 6.3.2.12, 6.3.2.17), encoded by (fig|411469.11.peg.1760 or fig|411469.11.peg.2257) and (fig|411469.11.peg.1760 or fig|411469.11.peg.2257).
- H2O + ala-L-glu-L <-> L-Glutamate + L-Alanine in the cytosol_0. methionyl aminopeptidase, encoded by (fig|411469.11.peg.419 or fig|411469.11.peg.2633) or fig|411469.11.peg.3055.
- 2-Oxoglutarate + 4-Hydroxy-L-glutamate <-> L-Glutamate + 4-Hydroxy-2-oxoglutarate in the cytosol_0. 4-Hydroxy-L-glutamate:2-oxoglutarate aminotransferase (EC 2.6.1.23), encoded by fig|411469.11.peg.2153 or fig|411469.11.peg.2113 or fig|411469.11.peg.2435 or fig|411469.11.peg.1032.
- ATP + L-Glutamate + H+ <-> ADP + L-Glutamyl 1-phosphate in the cytosol_0. ATP:L-glutamate 1-phosphotransferase (EC 2.7.2.13), encoded by fig|411469.11.peg.415.
- 0.00858713 Dianteisoheptadecanoylphosphatidylethanolamine + 0.267561 L-Alanine + 0.00793966 Spermidine + 0.00858713 Stearoylcardiolipin (B. subtilis) + 0.113498 L-Methionine + 0.00180606 Anteisoheptadecanoyllipoteichoic acid (n=24), linked, unsubstituted + 0.409331 Glycine + 0.00793966 Siroheme + 0.00793966 Tetrahydrofolate + DNA replication + 0.0282247 UTP + 0.00793966 fe3 + 0.0102642 dCTP + 0.0166125 dATP + 41.257 H+ + 0.307716 L-Valine + 0.00793966 Pyridoxal phosphate + RNA transcription + 0.056954 L-Cysteine + 0.148326 L-Asparagine + 0.00793966 FAD + 41.2914 ATP + 0.00793966 2-Demethylmenaquinone 8 + 0.193398 L-Arginine + 0.00793966 Menaquinone 8 + 0.00793966 CoA + 0.00858713 Phosphatidylglycerol dioctadecanoyl + Protein biosynthesis + 0.00180606 Bactoprenyl diphosphate + 0.0819482 L-Histidine + 0.00793966 Riboflavin + 0.00793966 Sulfate + 0.0424026 GTP + 0.00180606 Anteisoheptadecanoyllipoteichoic acid (n=24), linked, D-alanine substituted + 0.00180606 Anteisoheptadecanoyllipoteichoic acid (n=24), linked, glucose substituted + 0.00793966 NADP + 0.00793966 Putrescine + 0.00793966 Fe2+ + 0.0544956 L-Tryptophan + 0.161028 L-Proline + 0.00793966 Co2+ + 0.00793966 GSH + 0.00180606 Isoheptadecanoyllipoteichoic acid (n=24), linked, unsubstituted + 0.270429 L-Isoleucine + 0.00180606 Stearoyllipoteichoic acid (n=24), linked, D-alanine substituted + 0.00180606 glycerol teichoic acid (n=45), linked, unsubstituted + 0.00793966 TPP + 0.261005 L-Glutamate + 0.00793966 Ca2+ + 0.34746 L-Leucine + 0.00793966 5-Methyltetrahydrofolate + 0.00858713 Isoheptadecanoylcardiolipin (B. subtilis) + 0.00793966 S-Adenosyl-L-methionine + 0.216753 L-Serine + 0.00180606 Stearoyllipoteichoic acid (n=24), linked, N-acetyl-D-glucosamine + 0.00793966 Zn2+ + 0.323695 L-Lysine + 0.00793966 Mg + 0.00793966 Mn2+ + 0.00793966 10-Formyltetrahydrofolate + 0.11104 L-Tyrosine + 0.00180606 Isoheptadecanoyllipoteichoic acid (n=24), linked, N-acetyl-D-glucosamine + 0.0261242 CTP + 0.00793966 NAD + 0.176189 L-Phenylalanine + 0.00180606 Isoheptadecanoyllipoteichoic acid (n=24), linked, glucose substituted + 0.186842 L-Threonine + 0.00858713 Dianteisoheptadecanoylphosphatidylglycerol + 0.00858713 Diisoheptadecanoylphosphatidylglycerol + 0.00180606 Stearoyllipoteichoic acid (n=24), linked, glucose substituted + 0.00793966 Cu2+ + 0.00793966 Ubiquinone-8 + 0.00793966 K+ + 0.00180606 tcam + 0.00858713 Diisoheptadecanoylphosphatidylethanolamine + 0.00793966 Calomide + 0.00858713 Anteisoheptadecanoylcardiolipin (B. subtilis) + 0.00180606 Peptidoglycan polymer (n subunits) + 0.00180606 Anteisoheptadecanoyllipoteichoic acid (n=24), linked, N-acetyl-D-glucosamine + 0.00793966 Cl- + 0.261005 L-Glutamine + 0.0166125 TTP + 0.00180606 Isoheptadecanoyllipoteichoic acid (n=24), linked, D-alanine substituted + 0.0102642 dGTP + 0.00180606 Stearoyllipoteichoic acid (n=24), linked, unsubstituted + 0.00793966 ACP + 0.00180606 glycerol teichoic acid (n=45), linked, D-ala substituted + 0.148326 L-Aspartate + 0.00793966 Heme + 0.00180606 glycerol teichoic acid (n=45), linked, glucose substituted + 0.00858713 phosphatidylethanolamine dioctadecanoyl -> 0.00722423 Peptidoglycan polymer (n-1 subunits) + 45.354 H2O + 0.1849 PPi + 41.257 ADP + Biomass + 0.00793966 Dimethylbenzimidazole + 41.2491 Phosphate + 0.00793966 apo-ACP + 0.00793966 Cobinamide in the cytosol_0. GramPositiveBiomass auto biomass, no gene assigned.
- Undecaprenyl-diphospho-N-acetylmuramoyl--N-acetylglucosamine-L-ala-D-glu-meso-2-6-diaminopimeloyl-D-ala-D-ala + Peptidoglycan polymer (n-1 subunits) <-> Bactoprenyl diphosphate + Peptidoglycan polymer (n subunits) in the cytosol_0. Peptidoglycan subunit synthesis, encoded by fig|411469.11.peg.342 or fig|411469.11.peg.877.
- Prenol-45n teichoic acid-alanine substituted + Peptidoglycan polymer (n-1 subunits) -> Undecaprenylphosphate + H+ + glycerol teichoic acid (n=45), linked, D-ala substituted in the cytosol_0. Teichoic acid (D-alanine substituted) export (EC 3.6.3.40), encoded by unknown gene.
- Prenol-45n teichoic acid-glucose substituted + Peptidoglycan polymer (n-1 subunits) -> Undecaprenylphosphate + glycerol teichoic acid (n=45), linked, glucose substituted + H+ in the cytosol_0. Teichoic acid (glucose substituted) export (EC 3.6.3.40), encoded by unknown gene.
- Prenol-45n teichoic acid + Peptidoglycan polymer (n-1 subunits) -> Undecaprenylphosphate + H+ + glycerol teichoic acid (n=45), linked, unsubstituted in the cytosol_0. Teichoic acid (unsubstituted) export (EC 3.6.3.40), encoded by unknown gene.
- H2O + ala-L-Thr-L <-> L-Alanine + L-Threonine in the cytosol_0. methionyl aminopeptidase, encoded by (fig|411469.11.peg.419 or fig|411469.11.peg.2633) or fig|411469.11.peg.3055.
- H2O + Ala-Gln <-> L-Alanine + L-Glutamine in the cytosol_0. aminopeptidase (EC 3.4.13.18), encoded by (fig|411469.11.peg.419 or fig|411469.11.peg.2633) or fig|411469.11.peg.3055.
- H2O + ala-L-asp-L <-> L-Alanine + L-Aspartate in the cytosol_0. aminopeptidase (EC 3.4.13.18), encoded by (fig|411469.11.peg.2633 or fig|411469.11.peg.419) or fig|411469.11.peg.3055.
- H2O + Ala-His <-> L-Alanine + L-Histidine in the cytosol_0. aminopeptidase (EC 3.4.13.18), encoded by (fig|411469.11.peg.2633 or fig|411469.11.peg.419) or fig|411469.11.peg.3055.
- H2O + H+ + met-L-ala-L <-> L-Alanine + L-Methionine in the cytosol_0. methionyl aminopeptidase, encoded by (fig|411469.11.peg.2633 or fig|411469.11.peg.419) or fig|411469.11.peg.3055.
- H2O + Gly-Met <-> Glycine + L-Methionine in the cytosol_0. aminopeptidase (EC 3.4.13.18), encoded by (fig|411469.11.peg.2633 or fig|411469.11.peg.419) or fig|411469.11.peg.3055.
- H2O + Gly-Leu <-> Glycine + L-Leucine in the cytosol_0. Gly-Leu aminopeptidase (EC 3.4.11.2), encoded by (fig|411469.11.peg.419 or fig|411469.11.peg.2633) or fig|411469.11.peg.3055.
- H2O + Glycodeoxycholate <-> Glycine + Deoxycholate in the cytosol_0. Glycodeoxycholate amidohydrolase (EC 3.5.1.24), encoded by fig|411469.11.peg.2241 or fig|411469.11.peg.2063 or fig|411469.11.peg.2685 or fig|411469.11.peg.854.
- H2O + gly-asn-L <-> Glycine + L-Asparagine in the cytosol_0. methionyl aminopeptidase, encoded by (fig|411469.11.peg.2633 or fig|411469.11.peg.419) or fig|411469.11.peg.3055.
- H2O + Taurodeoxycholate <-> Taurine + Deoxycholate in the cytosol_0. Taurodeoxycholate amidohydrolase (EC 3.5.1.24), encoded by fig|411469.11.peg.2241 or fig|411469.11.peg.2685 or fig|411469.11.peg.2063 or fig|411469.11.peg.854.
- H2O + 2 NAD + L-Histidinol <-> 2 NADH + 3 H+ + L-Histidine in the cytosol_0. L-Histidinol:NAD+ oxidoreductase (EC 1.1.1.23), encoded by fig|411469.11.peg.2543.
- ATP + L-Tyrosine + L-Cysteine + 1-deoxy-D-xylulose5-phosphate -> H2O + CO2 + PPi + AMP + L-Alanine + 2 H+ + 4-Methyl-5--2-phosphoethyl-thiazole + 4-Hydroxy-benzylalcohol in the cytosol_0. thiazole phosphate synthesis, encoded by fig|411469.11.peg.85 and unknown genes and (fig|411469.11.peg.2398 or fig|411469.11.peg.2984 or fig|411469.11.peg.2441).
- H2O + Acyl-CoA <-> CoA + Carboxylic acid + 2 H+ in the cytosol_0. Acyl-CoA hydrolase (EC 3.1.2.18, 3.1.2.19, 3.1.2.20), encoded by fig|411469.11.peg.1356.
- H2O + Amide <-> NH3 + Carboxylic acid in the cytosol_0. rxn07056 (EC 3.5.1.1, 3.5.1.12, 3.5.1.19), encoded by fig|411469.11.peg.3168 or fig|411469.11.peg.1632.
- ATP + CoA + fa6 -> PPi + AMP + fa6coa in the cytosol_0. FACOAL160(ISO) (EC 6.2.1.3), encoded by fig|411469.11.peg.1244 or fig|411469.11.peg.2958 or fig|411469.11.peg.2114.
- CoA + 2 H+ + 14-methyl-pentadecanoyl-ACP <-> fa6coa + ACP in the cytosol_0. 14-methyl-pentadecanoyl-ACP:[acyl-carrier-protein] transferase (EC 2.3.1.0), encoded by fig|411469.11.peg.1013.
- CoA + Myristoyl-ACP <-> Myristoyl-CoA + ACP in the cytosol_0. Acyl carrier protein acetyltransferase, encoded by fig|411469.11.peg.1013.
- CoA + H+ + Octodecanoyl-ACP <-> strcoa + ACP in the cytosol_0. stearyl-ACP:[acyl-carrier-protein] transferase (EC 2.3.1.3), encoded by fig|411469.11.peg.1013.
- CoA + 2 H+ + 13-methyl-tetra-decanoyl-ACP <-> fa3coa + ACP in the cytosol_0. 13-methyl-tetra-decanoyl-ACP:[acyl-carrier-protein] transferase (EC 2.3.1.0), encoded by fig|411469.11.peg.1013.
- 2-Methylbutyryl-CoA + ACP <-> CoA + H+ + 2-methylbutyryl-ACP in the cytosol_0. 2-methylbutanoyl-CoA:[acyl-carrier-protein] transferase (EC 2.3.1.0), encoded by fig|411469.11.peg.1013.
- Malonyl-acyl-carrierprotein- + 2-methylbutyryl-ACP -> CO2 + ACP + 4-methyl-3-oxo-hexanoyl-ACP in the cytosol_0. 4-methyl-3-oxo-hexanoyl-ACP:malonyl-[acyl-carrier-protein] C-acyltransferase (decarboxylating) (EC 2.3.1.0), encoded by fig|411469.11.peg.1010 and fig|411469.11.peg.1015.
- Isobutyryl-CoA + ACP <-> CoA + H+ + isobutyryl-ACP in the cytosol_0. 2-methylpropionyl-CoA:[acyl-carrier-protein] transferase (EC 2.3.1.0), encoded by fig|411469.11.peg.1013.
- Malonyl-acyl-carrierprotein- + isobutyryl-ACP -> CO2 + ACP + 4-methyl-3-oxo-pentanoyl-ACP in the cytosol_0. 2-methylpropionyl-ACP:malonyl-[acyl-carrier-protein] C-acyltransferase (decarboxylating) (EC 2.3.1.0), encoded by fig|411469.11.peg.1015 and fig|411469.11.peg.1010.
- CoA + 2 H+ + 14-methyl-hexa-decanoyl-ACP <-> fa12coa + ACP in the cytosol_0. 14-methyl-hexa-decanoyl-ACP:[acyl-carrier-protein] transferase (EC 2.3.1.0), encoded by fig|411469.11.peg.1013.
- fa12coa + 1-anteisoheptadecanoyl-sn-glycerol 3-phosphate -> CoA + H+ + 1,2-dianteisoheptadecanoyl-sn-glycerol 3-phosphate in the cytosol_0. anteisoheptadecanoyl-1-acylglycerol-3-phosphate O-acyltransferase (EC 2.3.1.51), encoded by unknown gene.
- CTP + 1,2-dianteisoheptadecanoyl-sn-glycerol 3-phosphate <-> PPi + H+ + CDP-1,2-dianteisoheptadecanoylglycerol in the cytosol_0. anteisoheptadecanoyl-phosphatidate cytidylyltransferase (EC 2.7.7.41), encoded by fig|411469.11.peg.2024.
- L-Serine + CDP-1,2-dianteisoheptadecanoylglycerol -> CMP + 2 H+ + Dianteisoheptadecanoylphosphatidylserine in the cytosol_0. anteisoheptadecanoyl-CDPdiacylglycerol-serine O-phosphatidyltransferase (EC 2.7.8.8), encoded by fig|411469.11.peg.2557.
- 2 H+ + Dianteisoheptadecanoylphosphatidylserine -> Dianteisoheptadecanoylphosphatidylethanolamine + CO2 in the cytosol_0. anteisoheptadecanoyl-phosphatidylserine decarboxylase (EC 4.1.1.65), encoded by unknown gene.
- Glycerol-3-phosphate + CDP-1,2-dianteisoheptadecanoylglycerol <-> CMP + Dianteisoheptadecanoylphosphatidylglycerophosphate in the cytosol_0. anteisoheptadecanoyl-CDPdiacylglycerol:sn-glycerol-3-phosphate 3-phosphatidyltransferase (EC 2.7.8.5), encoded by fig|411469.11.peg.586.
- Dianteisoheptadecanoylphosphatidylglycerophosphate + H2O -> Phosphate + H+ + Dianteisoheptadecanoylphosphatidylglycerol in the cytosol_0. anteisoheptadecanoyl-Phosphatidylglycerophosphate phosphohydrolase (EC 3.1.3.27), encoded by unknown gene.
- 2 Dianteisoheptadecanoylphosphatidylglycerol -> Anteisoheptadecanoylcardiolipin (B. subtilis) + Glycerol in the cytosol_0. anteisoheptadecanoyl-cardiolipin synthase, encoded by unknown gene.
- 1,2-dianteisoheptadecanoyl-sn-glycerol 3-phosphate + ADP -> 1,2-Dianteisoheptadecanoyl-sn-glycerol + ATP in the cytosol_0. anteisoheptadecanoyl-Diacylglycerol kinase (EC 2.7.1.107), encoded by unknown gene.
- UDP-glucose + 1,2-Dianteisoheptadecanoyl-sn-glycerol -> UDP + Monoglucosyl-1,2 dianteisoheptadecanoylglycerol in the cytosol_0. anteisoheptadecanoyl-UDP-glucosyltransferase (monoglucosyl), encoded by unknown gene.
- UDP-glucose + Monoglucosyl-1,2 dianteisoheptadecanoylglycerol -> Diglucosyl-1,2 dianteisoheptadecanoylglycerol + UDP in the cytosol_0. anteisoheptadecanoyl-UDP-glucosyltransferase (diglucosyl), encoded by unknown gene.
- 24 CDPglycerol + Diglucosyl-1,2 dianteisoheptadecanoylglycerol <-> 24 CMP + 24 H+ + Anteisoheptadecanoyllipoteichoic acid (n=24), linked, unsubstituted in the cytosol_0. anteisoheptadecanoyl-lipoteichoic acid synthesis (n=24), linked, unsubstituted (EC 2.7.8.12), encoded by fig|411469.11.peg.1828.
- Anteisoheptadecanoyllipoteichoic acid (n=24), linked, unsubstituted + 24 D-Alanine + 24 ATP -> 48 H+ + 24 AMP + 24 PPi + Anteisoheptadecanoyllipoteichoic acid (n=24), linked, D-alanine substituted in the cytosol_0. anteisoheptadecanoyl-lipoteichoic acid synthesis (n=24), unlinked, D-alanine substituted, encoded by unknown gene.
- Anteisoheptadecanoyllipoteichoic acid (n=24), linked, unsubstituted + 24 UDP-glucose -> 24 UDP + Anteisoheptadecanoyllipoteichoic acid (n=24), linked, glucose substituted in the cytosol_0. anteisoheptadecanoyl-lipoteichoic acid synthesis (n=24), linked, glucose substituted (EC 2.4.1.52), encoded by unknown gene.
- Anteisoheptadecanoyllipoteichoic acid (n=24), linked, unsubstituted + 24 UDP-N-acetylglucosamine -> 24 UDP + Anteisoheptadecanoyllipoteichoic acid (n=24), linked, N-acetyl-D-glucosamine in the cytosol_0. anteisoheptadecanoyl-lipoteichoic acid synthesis (n=24), linked, N-acetylglucosamine substituted (EC 2.7.8.-), encoded by unknown gene.
- fa12coa + Glycerol-3-phosphate -> 1-anteisoheptadecanoyl-sn-glycerol 3-phosphate + CoA in the cytosol_0. anteisoheptadecanoyl-glycerol-3-phosphate O-acyltransferase (EC 2.3.1.15), encoded by unknown gene.
- CoA + 2 H+ + 12-methyl-tetra-decanoyl-ACP <-> fa4coa + ACP in the cytosol_0. 12-methyl-tetra-decanoyl-ACP:[acyl-carrier-protein] transferase (EC 2.3.1.0), encoded by fig|411469.11.peg.1013.
- CoA + 2 H+ + 12-methyl-tridecanoyl-ACP <-> fa1coa + ACP in the cytosol_0. 12-methyl-tridecanoyl-ACP:[acyl-carrier-protein] transferase (EC 2.3.1.0), encoded by fig|411469.11.peg.1013.
- CoA + 2 H+ + 15-methyl-hexa-decanoyl-ACP <-> fa11coa + ACP in the cytosol_0. 15-methyl-hexa-decanoyl-ACP:[acyl-carrier-protein] transferase (EC 2.3.1.0), encoded by fig|411469.11.peg.1013.
- Glycerol-3-phosphate + fa11coa -> CoA + 1-isoheptadecanoyl-sn-glycerol 3-phosphate in the cytosol_0. isoheptadecanoyl-glycerol-3-phosphate O-acyltransferase (EC 2.3.1.15), encoded by unknown gene.
- 1-isoheptadecanoyl-sn-glycerol 3-phosphate + fa11coa -> 1,2-diisoheptadecanoyl-sn-glycerol 3-phosphate + H+ + CoA in the cytosol_0. isoheptadecanoyl-1-acylglycerol-3-phosphate O-acyltransferase (EC 2.3.1.51), encoded by unknown gene.
- CTP + 1,2-diisoheptadecanoyl-sn-glycerol 3-phosphate <-> PPi + H+ + CDP-1,2-diisoheptadecanoylglycerol in the cytosol_0. isoheptadecanoyl-phosphatidate cytidylyltransferase (EC 2.7.7.41), encoded by fig|411469.11.peg.2024.
- L-Serine + CDP-1,2-diisoheptadecanoylglycerol -> CMP + 2 H+ + Diisoheptadecanoylphosphatidylserine in the cytosol_0. isoheptadecanoyl-CDPdiacylglycerol-serine O-phosphatidyltransferase (EC 2.7.8.8), encoded by fig|411469.11.peg.2557.
- 2 H+ + Diisoheptadecanoylphosphatidylserine -> CO2 + Diisoheptadecanoylphosphatidylethanolamine in the cytosol_0. isoheptadecanoyl-phosphatidylserine decarboxylase (EC 4.1.1.65), encoded by unknown gene.
- Glycerol-3-phosphate + CDP-1,2-diisoheptadecanoylglycerol <-> CMP + Diisoheptadecanoylphosphatidylglycerophosphate in the cytosol_0. isoheptadecanoyl-CDPdiacylglycerol:sn-glycerol-3-phosphate 3-phosphatidyltransferase (EC 2.7.8.5), encoded by fig|411469.11.peg.586.
- H2O + Diisoheptadecanoylphosphatidylglycerophosphate -> H+ + Diisoheptadecanoylphosphatidylglycerol + Phosphate in the cytosol_0. isoheptadecanoyl-Phosphatidylglycerophosphate phosphohydrolase (EC 3.1.3.27), encoded by unknown gene.
- 2 Diisoheptadecanoylphosphatidylglycerol -> Glycerol + Isoheptadecanoylcardiolipin (B. subtilis) in the cytosol_0. isoheptadecanoyl-cardiolipin synthase, encoded by unknown gene.
- 1,2-diisoheptadecanoyl-sn-glycerol 3-phosphate + H2O -> Phosphate + 1,2-Diisoheptadecanoyl-sn-glycerol + H+ in the cytosol_0. isoheptadecanoyl-phosphatidic acid phosphatase (EC 3.1.3.4), encoded by unknown gene.
- 1,2-Diisoheptadecanoyl-sn-glycerol + UDP-glucose -> UDP + Monoglucosyl-1,2 diisoheptadecanoylglycerol in the cytosol_0. isoheptadecanoyl-UDP-glucosyltransferase (monoglucosyl), encoded by unknown gene.
- UDP-glucose + Monoglucosyl-1,2 diisoheptadecanoylglycerol -> UDP + Diglucosyl-1,2 diisoheptadecanoylglycerol in the cytosol_0. isoheptadecanoyl-UDP-glucosyltransferase (diglucosyl), encoded by unknown gene.
- 24 CDPglycerol + Diglucosyl-1,2 diisoheptadecanoylglycerol <-> 24 CMP + 24 H+ + Isoheptadecanoyllipoteichoic acid (n=24), linked, unsubstituted in the cytosol_0. isoheptadecanoyl-lipoteichoic acid synthesis (n=24), linked, unsubstituted (EC 2.7.8.12), encoded by fig|411469.11.peg.1828.
- 24 D-Alanine + 24 ATP + Isoheptadecanoyllipoteichoic acid (n=24), linked, unsubstituted -> Isoheptadecanoyllipoteichoic acid (n=24), linked, D-alanine substituted + 48 H+ + 24 AMP + 24 PPi in the cytosol_0. isoheptadecanoyl-lipoteichoic acid synthesis (n=24), unlinked, D-alanine substituted, encoded by unknown gene.
- Isoheptadecanoyllipoteichoic acid (n=24), linked, unsubstituted + 24 UDP-glucose -> Isoheptadecanoyllipoteichoic acid (n=24), linked, glucose substituted + 24 UDP in the cytosol_0. isoheptadecanoyl-lipoteichoic acid synthesis (n=24), linked, glucose substituted (EC 2.4.1.52), encoded by unknown gene.
- Isoheptadecanoyllipoteichoic acid (n=24), linked, unsubstituted + 24 UDP-N-acetylglucosamine -> Isoheptadecanoyllipoteichoic acid (n=24), linked, N-acetyl-D-glucosamine + 24 UDP in the cytosol_0. isoheptadecanoyl-lipoteichoic acid synthesis (n=24), linked, N-acetylglucosamine substituted (EC 2.7.8.-), encoded by unknown gene.
- Isovaleryl-CoA + ACP <-> CoA + H+ + isovaleryl-ACP in the cytosol_0. 3-methylbutanoyl-CoA:[acyl-carrier-protein] transferase (EC 2.3.1.0), encoded by fig|411469.11.peg.1013.
- Malonyl-acyl-carrierprotein- + isovaleryl-ACP -> CO2 + ACP + 5-methyl-3-oxo-hexanoyl-ACP in the cytosol_0. 3-methylbutanoyl-ACP:malonyl-[acyl-carrier-protein] C-acyltransferase (decarboxylating) (EC 2.3.1.0), encoded by fig|411469.11.peg.1015 and fig|411469.11.peg.1010.
- H+ + 5-methyl-3-oxo-hexanoyl-ACP + NADPH -> 5-methyl-3-hydroxy-hexanoyl-ACP + NADP in the cytosol_0. 5-methyl-3-oxo-hexanoyl-ACP:NADP+ oxidoreductase (EC 1.1.1.0), encoded by unknown gene.
- 5-methyl-3-hydroxy-hexanoyl-ACP -> 5-methyl-trans-hex-2-enoyl-ACP + H2O in the cytosol_0. 5-methyl-3-hydroxy-hexanoyl-ACP hydro-lyase (EC 4.2.1.0), encoded by unknown gene.
- 5-methyl-trans-hex-2-enoyl-ACP + H+ + NADPH -> NADP + 5-methyl-hexanoyl-ACP in the cytosol_0. 5-methyl-trans-hex-2-enoyl-ACP:NADP+ oxidoreductase (A-specific) (EC 1.3.1.0), encoded by unknown gene.
- Malonyl-acyl-carrierprotein- + 5-methyl-hexanoyl-ACP -> CO2 + ACP + 7-methyl-3-oxo-octanoyl-ACP in the cytosol_0. 5-methyl-hexanoyl-ACP:malonyl-[acyl-carrier-protein] C-acyltransferase (decarboxylating) (EC 2.3.1.0), encoded by fig|411469.11.peg.1010 and fig|411469.11.peg.1015.
- H+ + NADPH + 7-methyl-3-oxo-octanoyl-ACP -> 7-methyl-3-hydroxy-octanoyl-ACP + NADP in the cytosol_0. 7-methyl-3-oxo-octanoyl-ACP:NADP+ oxidoreductase (EC 1.1.1.0), encoded by unknown gene.
- 7-methyl-3-hydroxy-octanoyl-ACP -> H2O + 7-methyl-trans-oct-2-enoyl-ACP in the cytosol_0. 7-methyl-3-hydroxy-octanoyl-ACP hydro-lyase (EC 4.2.1.0), encoded by unknown gene.
- NADPH + 7-methyl-trans-oct-2-enoyl-ACP + H+ -> NADP + 7-methyl-octanoyl-ACP in the cytosol_0. 7-methyl-trans-oct-2-enoyl-ACP:NADP+ oxidoreductase (A-specific) (EC 1.3.1.0), encoded by unknown gene.
- Malonyl-acyl-carrierprotein- + 7-methyl-octanoyl-ACP -> CO2 + ACP + 9-methyl-3-oxo-decanoyl-ACP in the cytosol_0. 7-methyl-octanoyl-ACP:malonyl-[acyl-carrier-protein] C-acyltransferase (decarboxylating) (EC 2.3.1.0), encoded by fig|411469.11.peg.1010 and fig|411469.11.peg.1015.
- H+ + 9-methyl-3-oxo-decanoyl-ACP + NADPH -> 9-methyl-3-hydroxy-decanoyl-ACP + NADP in the cytosol_0. 9-methyl-3-oxo-decanoyl-ACP:NADP+ oxidoreductase (EC 1.1.1.0), encoded by unknown gene.
- 9-methyl-3-hydroxy-decanoyl-ACP -> H2O + 9-methyl-trans-dec-2-enoyl-ACP in the cytosol_0. 9-methyl-3-hydroxy-decanoyl-ACP hydro-lyase (EC 4.2.1.0), encoded by unknown gene.
- NADH + 9-methyl-trans-dec-2-enoyl-ACP + H+ -> 9-methyl-decanoyl-ACP + NAD in the cytosol_0. 9-methyl-trans-dec-2-enoyl-ACP:NAD+ oxidoreductase (A-specific) (EC 1.3.1.0), encoded by unknown gene.
- Malonyl-acyl-carrierprotein- + 9-methyl-decanoyl-ACP -> CO2 + ACP + 11-methyl-3-oxo-dodecanoyl-ACP in the cytosol_0. 9-methyl-decanoyl-ACP:malonyl-[acyl-carrier-protein] C-acyltransferase (decarboxylating) (EC 2.3.1.0), encoded by fig|411469.11.peg.1015 and fig|411469.11.peg.1010.
- H+ + NADPH + 11-methyl-3-oxo-dodecanoyl-ACP -> 11-methyl-3-hydroxy-dodecanoyl-ACP + NADP in the cytosol_0. 11-methyl-3-oxo-dodecanoyl-ACP:NADP+ oxidoreductase (EC 1.1.1.0), encoded by unknown gene.
- 11-methyl-3-hydroxy-dodecanoyl-ACP -> 11-methyl-trans-dodec-2-enoyl-ACP + H2O in the cytosol_0. 11-methyl-3-hydroxy-dodecanoyl-ACP hydro-lyase (EC 4.2.1.0), encoded by unknown gene.
- NADH + 11-methyl-trans-dodec-2-enoyl-ACP + H+ -> 11-methyl-dodecanoyl-ACP + NAD in the cytosol_0. 11-methyl-trans-dodec-2-enoyl-ACP:NAD+ oxidoreductase (A-specific) (EC 1.3.1.0), encoded by unknown gene.
- Malonyl-acyl-carrierprotein- + 11-methyl-dodecanoyl-ACP -> CO2 + ACP + 13-methyl-3-oxo-tetra-decanoyl-ACP in the cytosol_0. 11-methyl-dodecanoyl-ACP:malonyl-[acyl-carrier-protein] C-acyltransferase (decarboxylating) (EC 2.3.1.0), encoded by fig|411469.11.peg.1010 and fig|411469.11.peg.1015.
- NADPH + H+ + 13-methyl-3-oxo-tetra-decanoyl-ACP -> 13-methyl-3-hydroxy-tetra-decanoyl-ACP + NADP in the cytosol_0. 13-methyl-3-oxo-tetra-decanoyl-ACP:NADP+ oxidoreductase (EC 1.1.1.0), encoded by unknown gene.
- 13-methyl-3-hydroxy-tetra-decanoyl-ACP -> H2O + 13-methyl-trans-tetra-dec-2-enoyl-ACP in the cytosol_0. 13-methyl-3-hydroxy-tetra-decanoyl-ACP hydro-lyase (EC 4.2.1.0), encoded by unknown gene.
- H+ + 13-methyl-trans-tetra-dec-2-enoyl-ACP + NADH -> NAD + 13-methyl-tetra-decanoyl-ACP in the cytosol_0. 13-methyl-trans-tetra-dec-2-enoyl-ACP:NAD+ oxidoreductase (A-specific) (EC 1.3.1.0), encoded by unknown gene.
- Malonyl-acyl-carrierprotein- + 13-methyl-tetra-decanoyl-ACP -> CO2 + ACP + 15-methyl-3-oxo-hexa-decanoyl-ACP in the cytosol_0. 13-methyl-tetra-decanoyl-ACP:malonyl-[acyl-carrier-protein] C-acyltransferase (decarboxylating) (EC 2.3.1.0), encoded by fig|411469.11.peg.1015 and fig|411469.11.peg.1010.
- NADPH + 15-methyl-3-oxo-hexa-decanoyl-ACP + H+ -> NADP + 15-methyl-3-hydroxy-hexa-decanoyl-ACP in the cytosol_0. 15-methyl-3-oxo-hexa-decanoyl-ACP:NADP+ oxidoreductase (EC 1.1.1.0), encoded by unknown gene.
- 15-methyl-3-hydroxy-hexa-decanoyl-ACP -> H2O + 15-methyl-trans-hexa-dec-2-enoyl-ACP in the cytosol_0. 15-methyl-3-hydroxy-hexa-decanoyl-ACP hydro-lyase (EC 4.2.1.0), encoded by unknown gene.
- H+ + 15-methyl-trans-hexa-dec-2-enoyl-ACP + NADPH -> 15-methyl-hexa-decanoyl-ACP + NADP in the cytosol_0. 15-methyl-trans-hexa-dec-2-enoyl-ACP:NADP+ oxidoreductase (A-specific) (EC 1.3.1.0), encoded by unknown gene.
- 4-methyl-3-oxo-hexanoyl-ACP + H+ + NADPH -> 4-methyl-3-hydroxy-hexanoyl-ACP + NADP in the cytosol_0. 4-methyl-3-oxo-hexanoyl-ACP:NADP+ oxidoreductase (EC 1.1.1.0), encoded by unknown gene.
- 4-methyl-3-hydroxy-hexanoyl-ACP -> 4-methyl-trans-hex-2-enoyl-ACP + H2O in the cytosol_0. 4-methyl-3-hydroxy-hexanoyl-ACP hydro-lyase (EC 4.2.1.0), encoded by unknown gene.
- NADPH + H+ + 4-methyl-trans-hex-2-enoyl-ACP -> 4-methyl-hexanoyl-ACP + NADP in the cytosol_0. 4-methyl-trans-hex-2-enoyl-ACP:NADP+ oxidoreductase (A-specific) (EC 1.3.1.0), encoded by unknown gene.
- Malonyl-acyl-carrierprotein- + 4-methyl-hexanoyl-ACP -> CO2 + ACP + 6-methyl-3-oxo-octanoyl-ACP in the cytosol_0. 4-methyl-hexanoyl-ACP:malonyl-[acyl-carrier-protein] C-acyltransferase (decarboxylating) (EC 2.3.1.0), encoded by fig|411469.11.peg.1015 and fig|411469.11.peg.1010.
- NADPH + 6-methyl-3-oxo-octanoyl-ACP + H+ -> 6-methyl-3-hydroxy-octanoyl-ACP + NADP in the cytosol_0. 6-methyl-3-oxo-octanoyl-ACP:NADP+ oxidoreductase (EC 1.1.1.0), encoded by unknown gene.
- 6-methyl-3-hydroxy-octanoyl-ACP -> H2O + 6-methyl-trans-oct-2-enoyl-ACP in the cytosol_0. 6-methyl-3-hydroxy-octanoyl-ACP hydro-lyase (EC 4.2.1.0), encoded by unknown gene.
- 6-methyl-trans-oct-2-enoyl-ACP + NADH + H+ -> 6-methyl-octanoyl-ACP + NAD in the cytosol_0. 6-methyl-trans-oct-2-enoyl-ACP:NAD+ oxidoreductase (A-specific) (EC 1.3.1.0), encoded by unknown gene.
- Malonyl-acyl-carrierprotein- + 6-methyl-octanoyl-ACP -> CO2 + ACP + 8-methyl-3-oxo-decanoyl-ACP in the cytosol_0. 6-methyl-octanoyl-ACP:malonyl-[acyl-carrier-protein] C-acyltransferase (decarboxylating) (EC 2.3.1.0), encoded by fig|411469.11.peg.1015 and fig|411469.11.peg.1010.
- H+ + 8-methyl-3-oxo-decanoyl-ACP + NADPH -> 8-methyl-3-hydroxy-decanoyl-ACP + NADP in the cytosol_0. 8-methyl-3-oxo-decanoyl-ACP:NADP+ oxidoreductase (EC 1.1.1.0), encoded by unknown gene.
- 8-methyl-3-hydroxy-decanoyl-ACP -> 8-methyl-trans-dec-2-enoyl-ACP + H2O in the cytosol_0. 8-methyl-3-hydroxy-decanoyl-ACP hydro-lyase (EC 4.2.1.0), encoded by unknown gene.
- H+ + 8-methyl-trans-dec-2-enoyl-ACP + NADH -> NAD + 8-methyl-decanoyl-ACP in the cytosol_0. 8-methyl-trans-dec-2-enoyl-ACP:NAD+ oxidoreductase (A-specific) (EC 1.3.1.0), encoded by unknown gene.
- Malonyl-acyl-carrierprotein- + 8-methyl-decanoyl-ACP -> CO2 + ACP + 10-methyl-3-oxo-dodecanoyl-ACP in the cytosol_0. 8-methyl-decanoyl-ACP:malonyl-[acyl-carrier-protein] C-acyltransferase (decarboxylating) (EC 2.3.1.0), encoded by fig|411469.11.peg.1010 and fig|411469.11.peg.1015.
- H+ + 10-methyl-3-oxo-dodecanoyl-ACP + NADPH -> 10-methyl-3-hydroxy-dodecanoyl-ACP + NADP in the cytosol_0. 10-methyl-3-oxo-dodecanoyl-ACP:NADP+ oxidoreductase (EC 1.1.1.0), encoded by unknown gene.
- 10-methyl-3-hydroxy-dodecanoyl-ACP -> 10-methyl-trans-dodec-2-enoyl-ACP + H2O in the cytosol_0. 10-methyl-3-hydroxy-dodecanoyl-ACP hydro-lyase (EC 4.2.1.0), encoded by unknown gene.
- 10-methyl-trans-dodec-2-enoyl-ACP + H+ + NADPH -> 10-methyl-dodecanoyl-ACP + NADP in the cytosol_0. 10-methyl-trans-dodec-2-enoyl-ACP:NADP+ oxidoreductase (A-specific) (EC 1.3.1.0), encoded by unknown gene.
- Malonyl-acyl-carrierprotein- + 10-methyl-dodecanoyl-ACP -> CO2 + ACP + 12-methyl-3-oxo-tetra-decanoyl-ACP in the cytosol_0. 10-methyl-dodecanoyl-ACP:malonyl-[acyl-carrier-protein] C-acyltransferase (decarboxylating) (EC 2.3.1.0), encoded by fig|411469.11.peg.1010 and fig|411469.11.peg.1015.
- NADPH + 12-methyl-3-oxo-tetra-decanoyl-ACP + H+ -> NADP + 12-methyl-3-hydroxy-tetra-decanoyl-ACP in the cytosol_0. 12-methyl-3-oxo-tetra-decanoyl-ACP:NADP+ oxidoreductase (EC 1.1.1.0), encoded by unknown gene.
- 12-methyl-3-hydroxy-tetra-decanoyl-ACP -> 12-methyl-trans-tetra-dec-2-enoyl-ACP + H2O in the cytosol_0. 12-methyl-3-hydroxy-tetra-decanoyl-ACP hydro-lyase (EC 4.2.1.0), encoded by unknown gene.
- 12-methyl-trans-tetra-dec-2-enoyl-ACP + H+ + NADH -> NAD + 12-methyl-tetra-decanoyl-ACP in the cytosol_0. 12-methyl-trans-tetra-dec-2-enoyl-ACP:NAD+ oxidoreductase (A-specific) (EC 1.3.1.0), encoded by unknown gene.
- Malonyl-acyl-carrierprotein- + 12-methyl-tetra-decanoyl-ACP -> CO2 + ACP + 14-methyl-3-oxo-hexa-decanoyl-ACP in the cytosol_0. 12-methyl-tetra-decanoyl-ACP:malonyl-[acyl-carrier-protein] C-acyltransferase (decarboxylating) (EC 2.3.1.0), encoded by fig|411469.11.peg.1010 and fig|411469.11.peg.1015.
- 14-methyl-3-oxo-hexa-decanoyl-ACP + NADPH + H+ -> 14-methyl-3-hydroxy-hexa-decanoyl-ACP + NADP in the cytosol_0. 14-methyl-3-oxo-hexa-decanoyl-ACP:NADP+ oxidoreductase (EC 1.1.1.0), encoded by unknown gene.
- 14-methyl-3-hydroxy-hexa-decanoyl-ACP -> H2O + 14-methyl-trans-hexa-dec-2-enoyl-ACP in the cytosol_0. 14-methyl-3-hydroxy-hexa-decanoyl-ACP hydro-lyase (EC 4.2.1.0), encoded by unknown gene.
- NADPH + 14-methyl-trans-hexa-dec-2-enoyl-ACP + H+ -> 14-methyl-hexa-decanoyl-ACP + NADP in the cytosol_0. 14-methyl-trans-hexa-dec-2-enoyl-ACP:NADP+ oxidoreductase (A-specific) (EC 1.3.1.0), encoded by unknown gene.
- 24 CDPglycerol + Diglucosyl-1,2 diisohexadecanoylglycerol <-> 24 CMP + 24 H+ + Isohexadecanoyllipoteichoic acid (n=24), linked, unsubstituted in the cytosol_0. isohexadecanoyl-lipoteichoic acid synthesis (n=24), linked, unsubstituted (EC 2.7.8.12), encoded by fig|411469.11.peg.1828.
- -> DNA replication in the cytosol_0. DNA replication, encoded by unknown gene and (fig|411469.11.peg.718 or fig|411469.11.peg.971) and (fig|411469.11.peg.2922 or fig|411469.11.peg.480 or fig|411469.11.peg.2785) and unknown gene and fig|411469.11.peg.1793 and unknown genes and fig|411469.11.peg.171 and fig|411469.11.peg.1046 and fig|411469.11.peg.174 and fig|411469.11.peg.2318 and fig|411469.11.peg.911 and unknown gene and fig|411469.11.peg.170 and (fig|411469.11.peg.1146 or fig|411469.11.peg.2789) and unknown gene and fig|411469.11.peg.2723 and fig|411469.11.peg.175 and unknown genes and fig|411469.11.peg.2319 and fig|411469.11.peg.3059 and fig|411469.11.peg.2356.
- ATP + Guanidinoethyl methyl phosphate <-> ADP + H+ + N'-Phosphoguanidinoethyl methyl phosphate in the cytosol_0. ATP:guanidinoethyyl-methyl-phosphate phosphotransferase (EC 2.7.3.7), encoded by fig|411469.11.peg.406 or fig|411469.11.peg.1766.
- H2O + ATP + GTP + Sulfate <-> Phosphate + PPi + GDP + H+ + APS in the cytosol_0. Sulfate adenyltransferase, encoded by (fig|411469.11.peg.90 or fig|411469.11.peg.2471) and (fig|411469.11.peg.2470 or fig|411469.11.peg.91).
- CTP + 1,2-diisohexadecanoyl-sn-glycerol 3-phosphate <-> PPi + H+ + CDP-1,2-diisohexadecanoylglycerol in the cytosol_0. isohexadecanoyl-phosphatidate cytidylyltransferase (EC 2.7.7.41), encoded by fig|411469.11.peg.2024.
- L-Serine + CDP-1,2-diisohexadecanoylglycerol -> CMP + 2 H+ + Diisohexadecanoylphosphatidylserine in the cytosol_0. isohexadecanoyl-CDPdiacylglycerol-serine O-phosphatidyltransferase (EC 2.7.8.8), encoded by fig|411469.11.peg.2557.
- Glycerol-3-phosphate + CDP-1,2-diisohexadecanoylglycerol <-> CMP + Diisohexadecanoylphosphatidylglycerophosphate in the cytosol_0. isohexadecanoyl-CDPdiacylglycerol:sn-glycerol-3-phosphate 3-phosphatidyltransferase (EC 2.7.8.5), encoded by fig|411469.11.peg.586.
- CMP-N-acetylneuraminate + GT1a <-> CMP + H+ + GQ1 in the cytosol_0. rxn03463 (EC 2.4.99.8), encoded by fig|411469.11.peg.3075.
- H2O + LACT <-> D-Glucose + Galactose in the cytosol_0. Lactose galactohydrolase (EC 3.2.1.108, 3.2.1.23), encoded by fig|411469.11.peg.1587 or fig|411469.11.peg.1587.